Tryptophan metabolism in Gea obscuriglobus UQM 2246
Subsystem of AGORA2 Gea obscuriglobus UQM 2246, a genome-scale metabolic model of Gea obscuriglobus UQM 2246, version 2.01. It holds 11 reactions and 10 genes.
Reactions are grouped by the subsystem they have in other AGORA2 strains.

- 2 Acetyl-CoA <=> Acetoacetyl-CoA + CoA in the cytoplasm. Acetyl Coenzyme A C-Acetyltransferase (EC 2.3.1.9), encoded by GEMOB_RS28885 or GEMOB_RS28885. Rhea 21039; KEGG R00238; MetaNetX MNXR95194.
- chorismate + L-glutamine => anthranilate + L-glutamate + H+ + Pyruvate in the cytoplasm. anthranilate synthase (EC 4.1.3.27), encoded by GEMOB_RS09230 and GEMOB_RS02845. MetaNetX MNXR32743.
- anthranilate + 5-Phospho-alpha-D-ribose 1-diphosphate => Diphosphate + N-(5-Phospho-D-ribosyl)anthranilate in the cytoplasm. anthranilate phosphoribosyltransferase (EC 2.4.2.18), encoded by GEMOB_RS55550 or GEMOB_RS55555. MetaNetX MNXR68365.
- N-(5-Phospho-D-ribosyl)anthranilate <=> 1-(2-Carboxyphenylamino)-1-deoxy-D-ribulose 5-phosphate in the cytoplasm. phosphoribosylanthranilate isomerase (EC 5.3.1.24), encoded by GEMOB_RS26160. MetaNetX MNXR4422.
- 1-(2-Carboxyphenylamino)-1-deoxy-D-ribulose 5-phosphate + H+ => C-(3-Indolyl)-glycerol 3-phosphate + CO2 + H2O in the cytoplasm. indole-3-glycerol-phosphate synthase (EC 4.1.1.48), encoded by GEMOB_RS27780. MetaNetX MNXR3091.
- C-(3-Indolyl)-glycerol 3-phosphate + L-serine => Glyceraldehyde 3-phosphate + H2O + L-tryptophan in the cytoplasm. tryptophan synthase (indoleglycerol phosphate) (EC 4.2.1.20), encoded by GEMOB_RS38805 and unknown gene. MetaNetX MNXR7565.
- C-(3-Indolyl)-glycerol 3-phosphate <=> Glyceraldehyde 3-phosphate + Indole in the cytoplasm. (1S,2R)-1-C-(indol-3-yl)glycerol 3-phosphate (EC 4.2.1.20), encoded by GEMOB_RS38805 and unknown gene. MetaNetX MNXR9546.
- Indole + L-serine => H2O + L-tryptophan in the cytoplasm. tryptophan synthase (indole) (EC 4.2.1.122, 4.2.1.20), encoded by GEMOB_RS38805 and unknown gene.
- H+ + L-tryptophan => CO2 + Tryptamine in the cytoplasm. L-Tryptophan Decarboxy-Lyase (EC 4.1.1.28), encoded by GEMOB_RS35155. Rhea 30342; KEGG R00685; MetaNetX MNXR101250.
- O2 + L-tryptophan => N-formyl-L-kynurenine in the cytoplasm. L-Tryptophan:Oxygen 2, 3-Oxidoreductase (Decyclizing) (EC 1.13.11.11, 1.13.11.52), encoded by GEMOB_RS34700. KEGG R00678; MetaNetX MNXR104944.
- chorismate + Ammonium => anthranilate + H2O + H+ + Pyruvate in the cytoplasm. anthranilate synthase 2 (EC 4.1.3.27), encoded by GEMOB_RS02845 and GEMOB_RS09230. MetaNetX MNXR81688.

Genes: GEMOB_RS28885, GEMOB_RS55550, GEMOB_RS55555, GEMOB_RS09230, GEMOB_RS02845, GEMOB_RS27780, GEMOB_RS35155, GEMOB_RS26160, GEMOB_RS34700, GEMOB_RS38805